Pentose phosphate pathway in Gardnerella vaginalis JCP7672
Subsystem of 1261060.4 (emmamglass/bacterialvaginosis_interactions), a genome-scale metabolic model of Gardnerella vaginalis JCP7672. It holds 16 reactions and 23 genes.
The model file names no subsystems; reactions are grouped by the subsystem or pathway that their identifiers have in BiGG, VMH, KEGG or MetaCyc, so a group may be only a fragment of its pathway.
Gene identifiers with a prefix, such as stur:STURON_00823, appear to be sequence matches in KEGG and can belong to other species.

1. Phosphoglucomutase (rxn34262_c), EC 5.4.2.2, 5.4.2.7
   Ribose 1-phosphate <=> alpha-D-Ribose 5-phosphate  (cytosol)
   Genes: stur:STURON_00823 or gvh:HMPREF9231_1168 or jaz:YQ44_22100

2. Transketolase (rxn34273_c), EC 2.2.1.1
   D-Xylulose5-phosphate + alpha-D-Ribose 5-phosphate <=> Sedoheptulose7-phosphate + Glyceraldehyde3-phosphate  (cytosol)
   Genes: gvh:HMPREF9231_0780 or apv:Apar_0129

3. 2-Deoxy-D-Ribose-5-Phosphate Acetaldehyde-Lyase (D-Glyceraldehyde-3-Phosphate-Forming) (rxn00784_c), EC 4.1.2.4
   deoxyribose-5-phosphate <=> Acetaldehyde + Glyceraldehyde3-phosphate  (cytosol)
   Genes: gvh:HMPREF9231_0152

4. D-Fructose 6-phosphate:D-glyceraldehyde-3-phosphate glycolaldehyde transferase (rxn27536_c), EC 2.2.1.1
   D-Xylulose5-phosphate + D-Erythrose4-phosphate <=> Glyceraldehyde3-phosphate + 6-O-phosphonato-beta-D-fructofuranose  (cytosol)
   Genes: gvh:HMPREF9231_0780 or apv:Apar_0129

5. Transaldolase (rxn33318_c), EC 2.2.1.2
   Glyceraldehyde3-phosphate + Sedoheptulose7-phosphate <=> D-fructose-6-phosphate + D-Erythrose4-phosphate  (cytosol)
   Genes: gvg:HMPREF0421_20790

6. Ribokinase (rxn33469_c), EC 2.7.1.15
   D-Ribose + ATP <=> ribose-5-phosphate + ADP + H+  (cytosol)
   Genes: mbj:KQ51_01759 or phau:PH4a_17015 or gvh:HMPREF9231_0080 or gvh:HMPREF9231_0377 or gvh:HMPREF9231_0149

7. 5-phosphoribose isomerase (rxn38284_c), EC 5.3.1.6
   ribose-5-phosphate <=> D-Ribulose5-phosphate  (cytosol)
   Genes: gvh:HMPREF9231_1170

8. Phosphogluconate Dehydrogenase (Decarboxylating) (rxn38009_c), EC 1.1.1.351, 1.1.1.44
   NADP + 6-Phospho-D-gluconate <=> NADPH + CO2 + D-Ribulose5-phosphate  (cytosol)
   Genes: gvg:HMPREF0421_21329 or gvg:HMPREF0421_20299 or snu:SPNA45_01674

9. Erythrose-4-Phosphate Epimerase (rxn28146_c), EC 5.1.3.1
   D-Ribulose5-phosphate <=> D-Xylulose5-phosphate  (cytosol)
   Genes: gvh:HMPREF9231_0758

10. D-Xylulose 5-Phosphate D-Glyceraldehyde-3-Phosphate-Lyase (Adding Phosphate; Acetyl-Phosphate-Forming) (rxn01187_c), EC 4.1.2.22, 4.1.2.9
   D-Xylulose5-phosphate + Phosphate => H2O + Glyceraldehyde3-phosphate + Acetylphosphate  (cytosol)
   Genes: gvg:HMPREF0421_20576

11. 5-phosphoribose pyrophosphorylase (rxn38273_c), EC 2.7.6.1
   ATP + ribose-5-phosphate <=> AMP + H+ + PRPP  (cytosol)
   Genes: gvh:HMPREF9231_0708 or gvg:HMPREF0421_21160

12. Gluconokinase (rxn34226_c), EC 2.7.1.12
   GLCN + ATP <=> 6-Phospho-D-gluconate + ADP + H+  (cytosol)
   Genes: gvg:HMPREF0421_20297

13. 6-Phosphogluconolactonase (rxn19018_c), EC 3.1.1.31
   H2O + 6-phospho-D-glucono-1-5-lactone <=> H+ + 6-Phospho-D-gluconate  (cytosol)
   Genes: gvg:HMPREF0421_21328

14. 6-phosphoglucose dehydrogenase (rxn38115_c), EC 1.1.1.49
   NADP + beta-D-Glucose 6-phosphate <=> 6-phospho-D-glucono-1-5-lactone + NADPH + H+  (cytosol)
   Genes: gvg:HMPREF0421_21326

15. 2-Deoxy-D-ribose 1-phosphate 1,5-phosphomutase (rxn01986_c), EC 5.4.2.7
   deoxyribose-1-phosphate <=> deoxyribose-5-phosphate  (cytosol)
   Genes: jaz:YQ44_22100

16. Deoxyribokinase (rxn01987_c), EC 2.7.1.15
   ADP + H+ + deoxyribose-5-phosphate <=> Thyminose + ATP  (cytosol)
   Genes: mbj:KQ51_01759 or phau:PH4a_17015 or gvh:HMPREF9231_0080 or gvh:HMPREF9231_0377 or gvh:HMPREF9231_0149

Genes: stur:STURON_00823, gvh:HMPREF9231_1168, jaz:YQ44_22100, gvh:HMPREF9231_0152, mbj:KQ51_01759, phau:PH4a_17015, gvh:HMPREF9231_0080, gvh:HMPREF9231_0377, gvh:HMPREF9231_0149, gvg:HMPREF0421_20297, gvg:HMPREF0421_20576, gvh:HMPREF9231_1170, gvg:HMPREF0421_21329, gvg:HMPREF0421_20299, snu:SPNA45_01674, gvh:HMPREF9231_0780, apv:Apar_0129, gvh:HMPREF9231_0708, gvg:HMPREF0421_21160, gvg:HMPREF0421_21326, gvh:HMPREF9231_0758, gvg:HMPREF0421_20790, gvg:HMPREF0421_21328